(5Z)-dodecenoate biosynthesis I in Roseicyclus elongatus
Subsystem of Roseibacterium-elongatum (paromita98/RECONSTRUCTION-OF-GENOME-SCALE-METABOLIC-MODEL), a genome-scale metabolic model of Roseicyclus elongatus. It holds 57 reactions and 9 genes.

1. Dodecanoyl-[acyl-carrier protein]:malonyl-CoA C-acyltransferase(decarboxylating, oxoacyl- and enoyl-reducing), EC 1.3.1.9
   H+ + NADH + (2E)-Dodecenoyl-[acp] => NAD + Dodecanoyl-ACP  (cytosol)
   Genes: NZ_CP004372_1_2339154_2339912 or NZ_CP004372_1_2574531_2573767 or NZ_CP004372_1_564918_566282 or NZ_CP004372_1_686405_685023
   KEGG R04724; MetaNetX MNXR109080

2. dodecanoyl-[acyl-carrier-protein]:malonyl-[acyl-carrier-protein] C-acyltransferase (decarboxylating), EC 2.3.1.179, 2.3.1.41
   H+ + Dodecanoyl-ACP + Malonyl-acyl-carrierprotein- => CO2 + 3-oxotetradecanoyl-acp + ACP  (cytosol)
   Genes: NZ_CP004372_1_2315392_2316636 or NZ_CP004372_1_2337921_2339135 or NZ_CP004372_1_2444544_2443573 or NZ_CP004372_1_2865011_2863818 or NZ_CP004372_1_564918_566282 or NZ_CP004372_1_686405_685023
   KEGG R04726; MetaNetX MNXR109082

3. (3R)-3-Hydroxytetradecanoyl-[acyl-carrier-protein]:NADP+ oxidoreductase, EC 1.1.1.100
   NADP + HMA <=> H+ + NADPH + 3-oxotetradecanoyl-acp  (cytosol)
   Genes: NZ_CP004372_1_2314027_2314761 or NZ_CP004372_1_564918_566282 or NZ_CP004372_1_686405_685023
   KEGG R04566; MetaNetX MNXR94944

4. (3R)-3-Hydroxybutanoyl-[acyl-carrier-protein] hydro-lyase, EC 4.2.1.59, 4.2.1.58, 4.2.1.60, 4.2.1.61
   (R)-3-Hydroxybutanoyl-[acyl-carrier protein] => H2O + But-2-enoyl-[acyl-carrier protein]  (cytosol)
   KEGG R04428; MetaNetX MNXR94886

5. Butyryl-[acyl-carrier protein]:malonyl-CoA C-acyltransferase(decarboxylating, oxoacyl- and enoyl-reducing), EC 1.3.1.9
   H+ + NADH + But-2-enoyl-[acyl-carrier protein] => NAD + Butyryl-ACP  (cytosol)
   Genes: NZ_CP004372_1_2339154_2339912 or NZ_CP004372_1_2574531_2573767 or NZ_CP004372_1_564918_566282 or NZ_CP004372_1_686405_685023
   KEGG R04429; MetaNetX MNXR108883

6. butyryl-[acyl-carrier protein]:malonyl-[acyl-carrier-protein] C-acyltransferase (decarboxylating), EC 2.3.1.179, 2.3.1.41
   H+ + Butyryl-ACP + Malonyl-acyl-carrierprotein- => CO2 + 3-Oxohexanoyl-[acp] + ACP  (cytosol)
   Genes: NZ_CP004372_1_2315392_2316636 or NZ_CP004372_1_2337921_2339135 or NZ_CP004372_1_2444544_2443573 or NZ_CP004372_1_2865011_2863818 or NZ_CP004372_1_564918_566282 or NZ_CP004372_1_686405_685023
   KEGG R04952; MetaNetX MNXR109245

7. (3R)-3-Hydroxyhexanoyl-[acyl-carrier-protein]:NADP+ oxidoreductase, EC 1.1.1.100
   NADP + D-3-Hydroxyhexanoyl-[acp] <=> H+ + NADPH + 3-Oxohexanoyl-[acp]  (cytosol)
   Genes: NZ_CP004372_1_2314027_2314761 or NZ_CP004372_1_564918_566282 or NZ_CP004372_1_686405_685023
   KEGG R04953; MetaNetX MNXR94952

8. 3-hydroxyacyl-[acyl-carrier-protein] dehydratase (n-C4:0), EC 4.2.1.59, 4.2.1.58, 4.2.1.60, 4.2.1.61
   (R)-3-Hydroxyacyl-[acyl-carrier protein] <=> H2O + But-2-enoyl-[acyl-carrier protein]  (cytosol)

9. (3R)-3-Hydroxybutanoyl-[acyl-carrier-protein] hydro-lyase, EC 2.3.1.86
   D-3-Hydroxyhexanoyl-[acp] <=> H2O + (2E)-Hexenoyl-[acp]  (cytosol)
   Genes: NZ_CP004372_1_564918_566282 or NZ_CP004372_1_686405_685023
   KEGG R04954; MetaNetX MNXR94887

10. Hexanoyl-[acyl-carrier protein]:malonyl-CoA C-acyltransferase(decarboxylating, oxoacyl- and enoyl-reducing), EC 1.3.1.9
   H+ + NADH + (2E)-Hexenoyl-[acp] => NAD + Hexanoyl-ACP  (cytosol)
   Genes: NZ_CP004372_1_2339154_2339912 or NZ_CP004372_1_2574531_2573767 or NZ_CP004372_1_564918_566282 or NZ_CP004372_1_686405_685023
   KEGG R04955; MetaNetX MNXR109246

11. hexanoyl-[acyl-carrier protein]:malonyl-[acyl-carrier-protein] C-acyltransferase (decarboxylating), EC 2.3.1.179, 2.3.1.41
   H+ + Hexanoyl-ACP + Malonyl-acyl-carrierprotein- => CO2 + 3-oxooctanoyl-acp + ACP  (cytosol)
   Genes: NZ_CP004372_1_2315392_2316636 or NZ_CP004372_1_2337921_2339135 or NZ_CP004372_1_2444544_2443573 or NZ_CP004372_1_2865011_2863818 or NZ_CP004372_1_564918_566282 or NZ_CP004372_1_686405_685023
   KEGG R04957; MetaNetX MNXR109248

12. (3R)-3-Hydroxyoctanoyl-[acyl-carrier-protein]:NADP+ oxidoreductase, EC 1.1.1.100
   NADP + (R)-3-Hydroxyoctanoyl-[acyl-carrier protein] <=> H+ + NADPH + 3-oxooctanoyl-acp  (cytosol)
   Genes: NZ_CP004372_1_2314027_2314761 or NZ_CP004372_1_564918_566282 or NZ_CP004372_1_686405_685023
   KEGG R04536; MetaNetX MNXR94953

13. (3R)-3-Hydroxypalmitoyl-[acyl-carrier-protein] hydro-lyase, EC 2.3.1.86
   R-3-hydroxypalmitoyl-acyl-carrierprotein- <=> H2O + (2E)-Hexadecenoyl-[acp]  (cytosol)
   Genes: NZ_CP004372_1_564918_566282 or NZ_CP004372_1_686405_685023
   KEGG R04544; MetaNetX MNXR94881

14. Hexadecanoyl-[acyl-carrier protein]:malonyl-CoA C-acyltransferase(decarboxylating, oxoacyl- and enoyl-reducing), EC 1.3.1.9
   H+ + NADH + (2E)-Hexadecenoyl-[acp] => NAD + hexadecanoyl-acp  (cytosol)
   Genes: NZ_CP004372_1_2339154_2339912 or NZ_CP004372_1_2574531_2573767 or NZ_CP004372_1_564918_566282 or NZ_CP004372_1_686405_685023
   KEGG R04969; MetaNetX MNXR109258

15. trans hexadecenoyl-[acp] reductase, EC 1.3.1.9
   H+ + NADH + (2E)-Hexadecenoyl-[acp] => NAD + Palmitoyl-ACP  (cytosol)
   Genes: NZ_CP004372_1_2339154_2339912 or NZ_CP004372_1_2574531_2573767

16. 3-oxoacyl-[acyl-carrier-protein] synthase (n-C18:0), EC 2.3.1.179, 2.3.1.41
   H+ + Malonyl-acyl-carrierprotein- + Palmitoyl-ACP => CO2 + ACP + 3-Oxooctadecanoyl-[acyl-carrier protein]  (cytosol)
   Genes: NZ_CP004372_1_2315392_2316636 or NZ_CP004372_1_2337921_2339135 or NZ_CP004372_1_2865011_2863818

17. 3-oxoacyl-[acyl-carrier-protein] reductase (n-C18:0), EC 1.1.1.100
   H+ + NADPH + 3-Oxooctadecanoyl-[acyl-carrier protein] <=> NADP + R-3-Hydroxyoctadecanoyl-acyl-carrierprotein-  (cytosol)
   Genes: NZ_CP004372_1_2314027_2314761

18. 3-hydroxyacyl-[acyl-carrier-protein] dehydratase (n-C18:0), EC 4.2.1.59, 4.2.1.58, 4.2.1.60, 4.2.1.61
   R-3-Hydroxyoctadecanoyl-acyl-carrierprotein- => H2O + trans-octadec-2-enoyl-[acyl-carrier protein]  (cytosol)
   KEGG R07764; MetaNetX MNXR94883

19. (3R)-3-Hydroxybutanoyl-[acyl-carrier-protein] hydro-lyase, EC 2.3.1.86
   (R)-3-Hydroxyoctanoyl-[acyl-carrier protein] => H2O + (2E)-Octenoyl-[acp]  (cytosol)
   Genes: NZ_CP004372_1_564918_566282 or NZ_CP004372_1_686405_685023
   KEGG R04537; MetaNetX MNXR94888

20. Octanoyl-[acyl-carrier protein]:malonyl-CoA C-acyltransferase(decarboxylating, oxoacyl- and enoyl-reducing), EC 1.3.1.9
   H+ + NADH + (2E)-Octenoyl-[acp] => NAD + Octanoyl-ACP  (cytosol)
   Genes: NZ_CP004372_1_2339154_2339912 or NZ_CP004372_1_2574531_2573767 or NZ_CP004372_1_564918_566282 or NZ_CP004372_1_686405_685023
   KEGG R04958; MetaNetX MNXR109249

21. Octanoyl-[acyl-carrier protein]:malonyl-[acyl-carrier-protein] C-acyltransferase (decarboxylating), EC 2.3.1.179, 2.3.1.41
   H+ + Octanoyl-ACP + Malonyl-acyl-carrierprotein- => CO2 + 3-oxodecanoyl-acp + ACP  (cytosol)
   Genes: NZ_CP004372_1_2315392_2316636 or NZ_CP004372_1_2337921_2339135 or NZ_CP004372_1_2444544_2443573 or NZ_CP004372_1_2865011_2863818 or NZ_CP004372_1_564918_566282 or NZ_CP004372_1_686405_685023
   KEGG R04960; MetaNetX MNXR109251

22. (3R)-3-Hydroxydecanoyl-[acyl-carrier-protein]:NADP+ oxidoreductase, EC 1.1.1.100
   H+ + NADPH + 3-oxodecanoyl-acp => NADP + (R)-3-Hydroxydecanoyl-[acyl-carrier protein]  (cytosol)
   Genes: NZ_CP004372_1_2314027_2314761 or NZ_CP004372_1_564918_566282 or NZ_CP004372_1_686405_685023
   KEGG R04534; MetaNetX MNXR94941

23. (3R)-3-Hydroxybutanoyl-[acyl-carrier-protein] hydro-lyase, EC 2.3.1.86
   (R)-3-Hydroxydecanoyl-[acyl-carrier protein] <=> H2O + (2E)-Decenoyl-[acp]  (cytosol)
   Genes: NZ_CP004372_1_564918_566282 or NZ_CP004372_1_686405_685023
   KEGG R04535; MetaNetX MNXR94876

24. Decanoyl-[acyl-carrier protein]:malonyl-CoA C-acyltransferase(decarboxylating, oxoacyl- and enoyl-reducing), EC 1.3.1.9
   H+ + NADH + (2E)-Decenoyl-[acp] => NAD + Decanoyl-ACP  (cytosol)
   Genes: NZ_CP004372_1_2339154_2339912 or NZ_CP004372_1_2574531_2573767 or NZ_CP004372_1_564918_566282 or NZ_CP004372_1_686405_685023
   KEGG R04961; MetaNetX MNXR109252

25. Decanoyl-[acyl-carrier protein]:malonyl-[acyl-carrier-protein] C-acyltransferase (decarboxylating), EC 2.3.1.179, 2.3.1.41
   H+ + Decanoyl-ACP + Malonyl-acyl-carrierprotein- => CO2 + 3-oxododecanoyl-acp + ACP  (cytosol)
   Genes: NZ_CP004372_1_2315392_2316636 or NZ_CP004372_1_2337921_2339135 or NZ_CP004372_1_2444544_2443573 or NZ_CP004372_1_2865011_2863818 or NZ_CP004372_1_564918_566282 or NZ_CP004372_1_686405_685023
   KEGG R04963; MetaNetX MNXR109254

26. (3R)-3-Hydroxydodecanoyl-[acyl-carrier-protein]:NADP+ oxidoreductase, EC 1.1.1.100
   NADP + D-3-Hydroxydodecanoyl-[acp] <=> H+ + NADPH + 3-oxododecanoyl-acp  (cytosol)
   Genes: NZ_CP004372_1_2314027_2314761 or NZ_CP004372_1_564918_566282 or NZ_CP004372_1_686405_685023
   KEGG R04964; MetaNetX MNXR94942

27. (3R)-3-Hydroxypalmitoyl-[acyl-carrier-protein] hydro-lyase, EC 2.3.1.86
   HMA <=> H2O + (2E)-Tetradecenoyl-[acp]  (cytosol)
   Genes: NZ_CP004372_1_564918_566282 or NZ_CP004372_1_686405_685023
   KEGG R04568; MetaNetX MNXR94879

28. Tetradecanoyl-[acyl-carrier protein]:malonyl-CoA C-acyltransferase(decarboxylating, oxoacyl- and enoyl-reducing), EC 1.3.1.9
   H+ + NADH + (2E)-Tetradecenoyl-[acp] => NAD + Myristoyl-ACP  (cytosol)
   Genes: NZ_CP004372_1_2339154_2339912 or NZ_CP004372_1_2574531_2573767 or NZ_CP004372_1_564918_566282 or NZ_CP004372_1_686405_685023
   KEGG R04966; MetaNetX MNXR109255

29. Tetradecanoyl-[acyl-carrier protein]:malonyl-[acyl-carrier-protein] C-acyltransferase (decarboxylating), EC 2.3.1.179, 2.3.1.41
   H+ + Myristoyl-ACP + Malonyl-acyl-carrierprotein- => CO2 + 3-oxohexadecanoyl-acp + ACP  (cytosol)
   Genes: NZ_CP004372_1_2315392_2316636 or NZ_CP004372_1_2337921_2339135 or NZ_CP004372_1_2444544_2443573 or NZ_CP004372_1_2865011_2863818 or NZ_CP004372_1_564918_566282 or NZ_CP004372_1_686405_685023
   KEGG R04968; MetaNetX MNXR109257

30. (3R)-3-Hydroxypalmitoyl-[acyl-carrier-protein]:NADP+ oxidoreductase, EC 1.1.1.100
   NADP + R-3-hydroxypalmitoyl-acyl-carrierprotein- <=> H+ + NADPH + 3-oxohexadecanoyl-acp  (cytosol)
   Genes: NZ_CP004372_1_2314027_2314761 or NZ_CP004372_1_564918_566282 or NZ_CP004372_1_686405_685023
   KEGG R04543; MetaNetX MNXR94946

31. (3R)-3-Hydroxybutanoyl-[acyl-carrier protein]:NADP+ oxidoreductase, EC 1.1.1.100
   NADP + (R)-3-Hydroxybutanoyl-[acyl-carrier protein] <=> H+ + NADPH + Acetoacetyl-ACP  (cytosol)
   Genes: NZ_CP004372_1_2314027_2314761 or NZ_CP004372_1_564918_566282 or NZ_CP004372_1_686405_685023
   KEGG R04533; MetaNetX MNXR94951

32. acyl-[acyl-carrier-protein]:NAD+ oxidoreductase, EC 1.3.1.9
   H+ + NADH + trans-2,3-Dehydroacyl-[acyl-carrier protein] => NAD + Acyl-[acyl-carrier protein]  (cytosol)
   Genes: NZ_CP004372_1_2339154_2339912 or NZ_CP004372_1_2574531_2573767
   KEGG R01403; MetaNetX MNXR106970

33. (3R)-3-Hydroxypalmitoyl-[acyl-carrier protein] hydro-lyase, EC 4.2.1.59, 4.2.1.58, 4.2.1.60, 4.2.1.61
   R-3-hydroxypalmitoyl-acyl-carrierprotein- <=> H2O + 2-Hexadecenoyl-[acyl-carrier protein]  (cytosol)

34. rxn07579, EC 1.3.1.9
   H+ + NADH + (2E)-Octadecenoyl-[acp] => NAD + Stearoyl-[acyl-carrier protein]  (cytosol)
   Genes: NZ_CP004372_1_2339154_2339912 or NZ_CP004372_1_2574531_2573767
   KEGG R07765; MetaNetX MNXR111353

35. 3-oxoacyl-[acyl-carrier-protein] synthase (n-C12:1), EC 2.3.1.179, 2.3.1.41
   H+ + Malonyl-acyl-carrierprotein- + cis-dec-3-enoyl-[acyl-carrier protein] => CO2 + ACP + 3-oxo-cis-dodec-5-enoyl-[acyl-carrier protein]  (cytosol)
   Genes: NZ_CP004372_1_2315392_2316636 or NZ_CP004372_1_2337921_2339135 or NZ_CP004372_1_2865011_2863818

36. 3-oxoacyl-[acyl-carrier-protein] reductase (n-C12:1), EC 1.1.1.100
   H+ + NADPH + 3-oxo-cis-dodec-5-enoyl-[acyl-carrier protein] <=> NADP + (R)-3-hydroxy-cis-dodec-5-enoyl-[acyl-carrier protein]  (cytosol)
   Genes: NZ_CP004372_1_2314027_2314761

37. 3-hydroxyacyl-[acyl-carrier-protein] dehydratase (n-C12:1), EC 4.2.1.59, 4.2.1.58, 4.2.1.60, 4.2.1.61
   (R)-3-hydroxy-cis-dodec-5-enoyl-[acyl-carrier protein] => H2O + trans-3-cis-5-dodecenoyl-[acyl-carrier protein]  (cytosol)

38. enoyl-[acyl-carrier-protein] reductase (NADH) (n-C12:1), EC 1.3.1.9
   H+ + NADH + trans-3-cis-5-dodecenoyl-[acyl-carrier protein] <=> NAD + cis-dodec-5-enoyl-[acyl-carrier protein]  (cytosol)
   Genes: NZ_CP004372_1_2339154_2339912 or NZ_CP004372_1_2574531_2573767

39. 3-oxoacyl-[acyl-carrier-protein] synthase (n-C14:1), EC 2.3.1.179, 2.3.1.41
   H+ + Malonyl-acyl-carrierprotein- + cis-dodec-5-enoyl-[acyl-carrier protein] => CO2 + ACP + 3-oxo-cis-myristol-7-eoyl-[acyl-carrier protein]  (cytosol)
   Genes: NZ_CP004372_1_2315392_2316636 or NZ_CP004372_1_2337921_2339135 or NZ_CP004372_1_2865011_2863818

40. 3-oxoacyl-[acyl-carrier-protein] reductase (n-C14:1), EC 1.1.1.100
   H+ + NADPH + 3-oxo-cis-myristol-7-eoyl-[acyl-carrier protein] <=> NADP + (R)-3-hydroxy-cis-myristol-7-eoyl-[acyl-carrier protein]  (cytosol)
   Genes: NZ_CP004372_1_2314027_2314761

41. 3-hydroxyacyl-[acyl-carrier-protein] dehydratase (n-C14:1), EC 4.2.1.59, 4.2.1.58, 4.2.1.60, 4.2.1.61
   (R)-3-hydroxy-cis-myristol-7-eoyl-[acyl-carrier protein] => H2O + trans-3-cis-7-myristoleoyl-[acyl-carrier protein]  (cytosol)

42. enoyl-[acyl-carrier-protein] reductase (NADH) (n-C14:1), EC 1.3.1.9
   H+ + NADH + trans-3-cis-7-myristoleoyl-[acyl-carrier protein] <=> NAD + Tetradecenoyl-ACP  (cytosol)
   Genes: NZ_CP004372_1_2339154_2339912 or NZ_CP004372_1_2574531_2573767

43. 3-oxoacyl-[acyl-carrier-protein] synthase (n-C16:1), EC 2.3.1.179, 2.3.1.41
   H+ + Malonyl-acyl-carrierprotein- + Tetradecenoyl-ACP => CO2 + ACP + 3-oxo-cis-palm-9-eoyl-[acyl-carrier protein]  (cytosol)
   Genes: NZ_CP004372_1_2315392_2316636 or NZ_CP004372_1_2337921_2339135 or NZ_CP004372_1_2865011_2863818

44. 3-oxoacyl-[acyl-carrier-protein] reductase (n-C16:1), EC 1.1.1.100
   H+ + NADPH + 3-oxo-cis-palm-9-eoyl-[acyl-carrier protein] <=> NADP + (R)-3-hydroxy-cis-palm-9-eoyl-[acyl-carrier protein]  (cytosol)
   Genes: NZ_CP004372_1_2314027_2314761

45. 3-hydroxyacyl-[acyl-carrier-protein] dehydratase (n-C16:1), EC 4.2.1.59, 4.2.1.58, 4.2.1.60, 4.2.1.61
   (R)-3-hydroxy-cis-palm-9-eoyl-[acyl-carrier protein] => H2O + trans-3-cis-9-palmitoleoyl-[acyl-carrier protein]  (cytosol)

46. enoyl-[acyl-carrier-protein] reductase (NADH) (n-C16:1), EC 1.3.1.9
   H+ + NADH + trans-3-cis-9-palmitoleoyl-[acyl-carrier protein] <=> NAD + Hexadecenoyl-ACP  (cytosol)
   Genes: NZ_CP004372_1_2339154_2339912 or NZ_CP004372_1_2574531_2573767

47. 3-oxoacyl-[acyl-carrier-protein] synthase (n-C18:1), EC 2.3.1.179, 2.3.1.41
   H+ + Malonyl-acyl-carrierprotein- + Hexadecenoyl-ACP => CO2 + ACP + 3-oxo-cis-vacc-11-enoyl-[acyl-carrier protein]  (cytosol)
   Genes: NZ_CP004372_1_2315392_2316636 or NZ_CP004372_1_2337921_2339135 or NZ_CP004372_1_2865011_2863818

48. 3-oxoacyl-[acyl-carrier-protein] reductase (n-C18:1), EC 1.1.1.100
   H+ + NADPH + 3-oxo-cis-vacc-11-enoyl-[acyl-carrier protein] <=> NADP + (R)-3-hydroxy-cis-vacc-11-enoyl-[acyl-carrier protein]  (cytosol)
   Genes: NZ_CP004372_1_2314027_2314761

49. 3-hydroxyacyl-[acyl-carrier-protein] dehydratase (n-C18:1), EC 4.2.1.59, 4.2.1.58, 4.2.1.60, 4.2.1.61
   (R)-3-hydroxy-cis-vacc-11-enoyl-[acyl-carrier protein] => H2O + trans-3-cis-11-vacceoyl-[acyl-carrier protein]  (cytosol)

50. enoyl-[acyl-carrier-protein] reductase (NADH) (n-C18:1), EC 1.3.1.9
   H+ + NADH + trans-3-cis-11-vacceoyl-[acyl-carrier protein] <=> NAD + Octadecenoyl-ACP  (cytosol)
   Genes: NZ_CP004372_1_2339154_2339912 or NZ_CP004372_1_2574531_2573767

51. b-ketoacyl synthetase (Iso-C14:0), EC 2.3.1.179, 2.3.1.41
   12 H+ + 8 NADPH + 4 Malonyl-acyl-carrierprotein- + Iso-C6:0 ACP => 4 H2O + 4 CO2 + 8 NADP + 4 ACP + Iso-C14:0 ACP  (cytosol)
   Genes: NZ_CP004372_1_2315392_2316636 or NZ_CP004372_1_2337921_2339135 or NZ_CP004372_1_2865011_2863818

52. b-ketoacyl synthetase (Iso-C15:0), EC 2.3.1.179, 2.3.1.41
   12 H+ + 8 NADPH + 4 Malonyl-acyl-carrierprotein- + Iso-C7:0 ACP => 4 H2O + 4 CO2 + 8 NADP + 4 ACP + iso-C15:0 ACP  (cytosol)
   Genes: NZ_CP004372_1_2315392_2316636 or NZ_CP004372_1_2337921_2339135 or NZ_CP004372_1_2865011_2863818

53. b-ketoacyl synthetase (C15:0), EC 2.3.1.179, 2.3.1.41
   15 H+ + 10 NADPH + 5 Malonyl-acyl-carrierprotein- + Fatty Acid (n-C5:0 ACP) => 5 H2O + 5 CO2 + 10 NADP + 5 ACP + pentadecanoyl-ACP (n-C15:0ACP)  (cytosol)
   Genes: NZ_CP004372_1_2315392_2316636 or NZ_CP004372_1_2337921_2339135 or NZ_CP004372_1_2865011_2863818

54. b-ketoacyl synthetase (Iso-C16:0), EC 2.3.1.179, 2.3.1.41
   15 H+ + 10 NADPH + 5 Malonyl-acyl-carrierprotein- + Iso-C6:0 ACP => 5 H2O + 5 CO2 + 10 NADP + 5 ACP + Iso-C16:0 ACP  (cytosol)
   Genes: NZ_CP004372_1_2315392_2316636 or NZ_CP004372_1_2337921_2339135 or NZ_CP004372_1_2865011_2863818

55. b-ketoacyl synthetase (C17:0), EC 2.3.1.179, 2.3.1.41
   18 H+ + 12 NADPH + 6 Malonyl-acyl-carrierprotein- + Fatty Acid (n-C5:0 ACP) => 6 H2O + 6 CO2 + 12 NADP + 6 ACP + heptadecanoyl-ACP (n-C17:0ACP)  (cytosol)
   Genes: NZ_CP004372_1_2315392_2316636 or NZ_CP004372_1_2337921_2339135 or NZ_CP004372_1_2865011_2863818

56. MALONYL-ACPDECARBOX-RXN, EC 2.3.1.179, 2.3.1.41
   H+ + Malonyl-acyl-carrierprotein- => CO2 + Acetyl-ACP  (cytosol)
   Genes: NZ_CP004372_1_2315392_2316636 or NZ_CP004372_1_2337921_2339135 or NZ_CP004372_1_2865011_2863818

57. Acyl-[acyl-carrier-protein]:malonyl-[acyl-carrier-protein] C-acyltransferase (decarboxylating), EC 2.3.1.179, 2.3.1.41
   H+ + Malonyl-acyl-carrierprotein- + Acetyl-ACP => CO2 + Acetoacetyl-ACP + ACP  (cytosol)
   Genes: NZ_CP004372_1_2315392_2316636 or NZ_CP004372_1_2337921_2339135 or NZ_CP004372_1_2444544_2443573 or NZ_CP004372_1_2865011_2863818 or NZ_CP004372_1_564918_566282 or NZ_CP004372_1_686405_685023
   KEGG R04355; MetaNetX MNXR100912

Genes: NZ_CP004372_1_2339154_2339912, NZ_CP004372_1_2574531_2573767, NZ_CP004372_1_564918_566282, NZ_CP004372_1_686405_685023, NZ_CP004372_1_2314027_2314761, NZ_CP004372_1_2315392_2316636, NZ_CP004372_1_2337921_2339135, NZ_CP004372_1_2444544_2443573, NZ_CP004372_1_2865011_2863818